A_muciniphila (behzadk/ParaGEM): Arginine and proline metabolism
Organism: an organism or community that the file does not name
19 reactions and 16 genes.
The model file names no subsystems; reactions are grouped by the subsystem or pathway that their identifiers have in BiGG, VMH, KEGG or MetaCyc, so a group may be only a fragment of its pathway.

reaction | equation | compartment | EC | gene rule | PMID
4-aminobutyrate transaminase | 4-Aminobutanoate + 2-Oxoglutarate -> L-Glutamate + Succinic semialdehyde | cytosol | 2.6.1.19 | ACD04255_1 or ACD04705_1 | -
N-acetylglutamate synthase | Acetyl-CoA + L-Glutamate -> N-Acetyl-L-glutamate + Coenzyme A + H+ | cytosol | 2.3.1.1 | ACD05985_1 | -
Acetylglutamate kinase | N-Acetyl-L-glutamate + ATP -> N-Acetyl-L-glutamyl 5-phosphate + ADP | cytosol | 2.7.2.8 | ACD05028_1 | -
N-acetyl-g-glutamyl-phosphate reductase | N-Acetyl-L-glutamate 5-semialdehyde + Nicotinamide adenine dinucleotide phosphate + Phosphate <-> N-Acetyl-L-glutamyl 5-phosphate + H+ + Nicotinamide adenine dinucleotide phosphate - reduced | cytosol | 1.2.1.38 | ACD05269_1 | -
Acetylornithine transaminase | N2-Acetyl-L-ornithine + 2-Oxoglutarate <-> N-Acetyl-L-glutamate 5-semialdehyde + L-Glutamate | cytosol | 2.6.1.11 | ACD04705_1 | -
Glutamate 5-kinase | ATP + L-Glutamate -> ADP + L-Glutamate 5-phosphate | cytosol | 2.7.2.11 | ACD04367_1 | -
Glutamate-5-semialdehyde dehydrogenase | L-Glutamate 5-phosphate + H+ + Nicotinamide adenine dinucleotide phosphate - reduced -> L-Glutamate 5-semialdehyde + Nicotinamide adenine dinucleotide phosphate + Phosphate | cytosol | 1.2.1.41 | ACD04366_1 | -
L-glutamate 5-semialdehyde dehydratase (spontaneous) | L-Glutamate 5-semialdehyde -> 1-Pyrroline-5-carboxylate + H+ + H2O | cytosol | - | none (spontaneous) | -
1-pyrroline-5-carboxylate dehydrogenase | 1-Pyrroline-5-carboxylate + 2 H2O + Nicotinamide adenine dinucleotide -> L-Glutamate + H+ + Nicotinamide adenine dinucleotide - reduced | cytosol | 1.5.1.12 | ACD05876_1 | -
Pyrroline-5-carboxylate reductase | 1-Pyrroline-5-carboxylate + 2 H+ + Nicotinamide adenine dinucleotide phosphate - reduced -> Nicotinamide adenine dinucleotide phosphate + L-Proline | cytosol | 1.5.1.2 | ACD05801_1 | -
Proline dehydrogenase | Flavin adenine dinucleotide oxidized + L-Proline -> 1-Pyrroline-5-carboxylate + Flavin adenine dinucleotide reduced + H+ | cytosol | 1.5.99.8 | ACD05876_1 | -
Pyrroline-5-carboxylate reductase(nadh) | 1-Pyrroline-5-carboxylate + 2 H+ + Nicotinamide adenine dinucleotide - reduced -> Nicotinamide adenine dinucleotide + L-Proline | cytosol | 1.5.99.8 | ACD05801_1 | -
Acetylornithine deacetylase | N2-Acetyl-L-ornithine + H2O -> Acetate + Ornithine | cytosol | 3.5.1.16 | - | -
Ornithine carbamoyltransferase | Carbamoyl phosphate + Ornithine <-> L-Citrulline + H+ + Phosphate | cytosol | 2.1.3.3 | ACD05572_1 | -
Argininosuccinate synthase | L-Aspartate + ATP + L-Citrulline -> AMP + N(omega)-(L-Arginino)succinate + H+ + Diphosphate | cytosol | 6.3.4.5 | ACD04397_1 | -
Argininosuccinate lyase | N(omega)-(L-Arginino)succinate <-> L-Arginine + Fumarate | cytosol | 4.3.2.1 | ACD04674_1 | -
Arginine decarboxylase | L-Arginine + H+ -> Agmatine + CO2 | cytosol | 4.1.1.19 | ACD05477_1 | -
Ornithine transaminase | 2-Oxoglutarate + Ornithine -> L-Glutamate + L-Glutamate 5-semialdehyde | cytosol | 2.6.1.13 | ACD04705_1 | -
Carbamoyl-phosphate synthase (glutamine-hydrolysing) | 2 ATP + L-Glutamine + H2O + Bicarbonate -> 2 ADP + Carbamoyl phosphate + L-Glutamate + 2 H+ + Phosphate | cytosol | 6.3.5.5 | ACD05076_1 or (ACD04452_1 and ACD05075_1) or (ACD05075_1 and ACD05076_1) | -